One subsystem of SRR9274874.asm1 (Gibbons-Lab/2021_microbiome_course_data), a genome-scale metabolic model of an organism or community that the file does not name: 6 reactions and 7 genes.
The model file names no subsystems; reactions are grouped by the subsystem or pathway that their identifiers have in BiGG, VMH, KEGG or MetaCyc, so a group may be only a fragment of its pathway.

1. Beta-glucosidase, EC 3.2.1.21, 3.2.1.74
   Cellobiose + H2O <-> 2 D-Glucose  (cytosol)
   Genes: k141_408_38 or k141_49_32

2. Maltose 6  phosphate glucosidase, EC 3.2.1.122
   H2O + Maltose 6'-phosphate <-> D-Glucose 6-phosphate + D-Glucose  (cytosol)

3. Beta-fructofuranosidase
   H2O + Alpha,alpha'-Trehalose 6-phosphate <-> D-Fructose + D-Glucose 6-phosphate  (cytosol)

4. Beta-glucoside kinase
   ATP + Cellobiose + H2O -> ADP + D-Glucose 6-phosphate + D-Glucose + H+  (cytosol)
   Genes: k141_416_49

5. Alpha glucosidase, EC 3.2.1.20
   H2O + Maltose -> 2 D-Glucose  (cytosol)
   Genes: k141_433_13 or k141_580_40 or k141_580_46

6. PGMT_2
   Beta D Glucose 1 phosphate -> D-Glucose 6-phosphate  (cytosol)
   Genes: k141_118_9

Genes: k141_408_38, k141_49_32, k141_416_49, k141_433_13, k141_580_40, k141_580_46, k141_118_9

Subsystem: Starch and sucrose metabolism